One subsystem of Gut microbiome atlas model msp_0075, a genome-scale metabolic model of Lachnospiraceae bacterium GAM79 / [Clostridium] sp. CAG:91 & sp. 2789STDY5834873 (metagenomic species pangenome msp_0075): 168 reactions.
The model file names no subsystems; reactions are grouped by the subsystem or pathway that their identifiers have in BiGG, VMH, KEGG or MetaCyc, so a group may be only a fragment of its pathway.

1. cytochrome-c peroxidase, EC 1.11.1.5
   2 Cytochrome c2+ [cytosol] + 2 H+ [extracellular] + H2O2 [extracellular] -> 2 Cytochrome c3+ [cytosol] + 2 H2O [extracellular]

2. t_Cl
   Cl- [boundary] <-> Cl- [cytosol]

3. t_Sulfate
   Sulfate [boundary] <-> Sulfate [cytosol]

4. t_Cu2+
   Cu2+ [boundary] <-> Cu2+ [cytosol]

5. t_Mg
   Mg [boundary] <-> Mg [cytosol]

6. t_Ca2+
   Ca2+ [boundary] <-> Ca2+ [cytosol]

7. t_NH3
   NH3 [boundary] <-> NH3 [cytosol]

8. t_H2O
   H2O [boundary] <-> H2O [cytosol]

9. t_Biomass
   Biomass [boundary] <-> Biomass [cytosol]

10. t_Butyrate
   Butyrate [boundary] <-> Butyrate [cytosol]

11. t_D-Lactate
   D-Lactate [boundary] <-> D-Lactate [cytosol]

12. t_Ethanol
   Ethanol [boundary] <-> Ethanol [cytosol]

13. t_Formate
   Formate [boundary] <-> Formate [cytosol]

14. t_H2
   H2 [boundary] <-> H2 [cytosol]

15. t_L-Lactate
   L-Lactate [boundary] <-> L-Lactate [cytosol]

16. t_Nitrite
   Nitrite [boundary] <-> Nitrite [cytosol]

17. t_Phosphate
   Phosphate [boundary] <-> Phosphate [cytosol]

18. t_Propionate
   Propionate [boundary] <-> Propionate [cytosol]

19. t_O2
   O2 [boundary] <-> O2 [cytosol]

20. t_D-Glucose
   D-Glucose [boundary] <-> D-Glucose [cytosol]

21. t_CO2
   CO2 [boundary] <-> CO2 [cytosol]

22. t_Acetate
   Acetate [boundary] <-> Acetate [cytosol]

23. t_Succinate
   Succinate [boundary] <-> Succinate [cytosol]

24. t_(S,S)-2,3-Butanediol
   (S,S)-2,3-Butanediol [boundary] <-> (S,S)-2,3-Butanediol [cytosol]

25. t_H2S
   H2S [boundary] <-> H2S [cytosol]

26. t_Fe2
   Fe2+ [boundary] <-> Fe2+ [cytosol]

27. t_fe3
   fe3 [boundary] <-> fe3 [cytosol]

28. t_Acetaldehyde
   Acetaldehyde [boundary] <-> Acetaldehyde [cytosol]

29. t_Adenosine
   Adenosine [boundary] <-> Adenosine [cytosol]

30. t_Allantoin
   Allantoin [boundary] <-> Allantoin [cytosol]

31. t_AMP
   AMP [boundary] <-> AMP [cytosol]

32. t_Amylotriose
   Amylotriose [boundary] <-> Amylotriose [cytosol]

33. t_BIOT
   BIOT [boundary] <-> BIOT [cytosol]

34. t_Choline
   Choline [boundary] <-> Choline [cytosol]

35. t_Cytidine
   Cytidine [boundary] <-> Cytidine [cytosol]

36. t_Cytosine
   Cytosine [boundary] <-> Cytosine [cytosol]

37. t_DAlanine
   D-Alanine [boundary] <-> D-Alanine [cytosol]

38. t_Deoxyadenosine
   Deoxyadenosine [boundary] <-> Deoxyadenosine [cytosol]

39. t_Deoxycytidine
   Deoxycytidine [boundary] <-> Deoxycytidine [cytosol]

40. t_Deoxyguanosine
   Deoxyguanosine [boundary] <-> Deoxyguanosine [cytosol]

41. t_Deoxyinosine
   Deoxyinosine [boundary] <-> Deoxyinosine [cytosol]

42. t_Deoxyuridine
   Deoxyuridine [boundary] <-> Deoxyuridine [cytosol]

43. t_DRibose
   D-Ribose [boundary] <-> D-Ribose [cytosol]

44. t_DSerine
   D-Serine [boundary] <-> D-Serine [cytosol]

45. t_GLUM
   GLUM [boundary] <-> GLUM [cytosol]

46. t_Glycerol
   Glycerol [boundary] <-> Glycerol [cytosol]

47. t_GSH
   GSH [boundary] <-> GSH [cytosol]

48. t_Guanine
   Guanine [boundary] <-> Guanine [cytosol]

49. t_H2S2O3
   H2S2O3 [boundary] <-> H2S2O3 [cytosol]

50. t_Heme
   Heme [boundary] <-> Heme [cytosol]

51. t_Homocysteine
   Homocysteine [boundary] <-> Homocysteine [cytosol]

52. t_HYXN
   HYXN [boundary] <-> HYXN [cytosol]

53. t_Inosine
   Inosine [boundary] <-> Inosine [cytosol]

54. t_LACT
   LACT [boundary] <-> LACT [cytosol]

55. t_LAlanine
   L-Alanine [boundary] <-> L-Alanine [cytosol]

56. t_LArabinose
   L-Arabinose [boundary] <-> L-Arabinose [cytosol]

57. t_LArginine
   L-Arginine [boundary] <-> L-Arginine [cytosol]

58. t_LAsparagine
   L-Asparagine [boundary] <-> L-Asparagine [cytosol]

59. t_LAspartate
   L-Aspartate [boundary] <-> L-Aspartate [cytosol]

60. t_LCysteine
   L-Cysteine [boundary] <-> L-Cysteine [cytosol]

61. t_LGlutamate
   L-Glutamate [boundary] <-> L-Glutamate [cytosol]

62. t_LGlutamine
   L-Glutamine [boundary] <-> L-Glutamine [cytosol]

63. t_LHistidine
   L-Histidine [boundary] <-> L-Histidine [cytosol]

64. t_LInositol
   L-Inositol [boundary] <-> L-Inositol [cytosol]

65. t_LIsoleucine
   L-Isoleucine [boundary] <-> L-Isoleucine [cytosol]

66. t_LLeucine
   L-Leucine [boundary] <-> L-Leucine [cytosol]

67. t_LLysine
   L-Lysine [boundary] <-> L-Lysine [cytosol]

68. t_LMethionine
   L-Methionine [boundary] <-> L-Methionine [cytosol]

69. t_LPhenylalanine
   L-Phenylalanine [boundary] <-> L-Phenylalanine [cytosol]

70. t_LThreonine
   L-Threonine [boundary] <-> L-Threonine [cytosol]

71. t_LTryptophan
   L-Tryptophan [boundary] <-> L-Tryptophan [cytosol]

72. t_LTyrosine
   L-Tyrosine [boundary] <-> L-Tyrosine [cytosol]

73. t_LValine
   L-Valine [boundary] <-> L-Valine [cytosol]

74. t_Maltose
   Maltose [boundary] <-> Maltose [cytosol]

75. t_Niacin
   Niacin [boundary] <-> Niacin [cytosol]

76. t_Ornithine
   Ornithine [boundary] <-> Ornithine [cytosol]

77. t_PPi
   PPi [boundary] <-> PPi [cytosol]

78. t_Pyridoxol
   Pyridoxol [boundary] <-> Pyridoxol [cytosol]

79. t_XAN
   XAN [boundary] <-> XAN [cytosol]

80. t_5Deoxyadenosine
   5'-Deoxyadenosine [boundary] <-> 5'-Deoxyadenosine [cytosol]

81. t_Acetoacetate
   Acetoacetate [boundary] <-> Acetoacetate [cytosol]

82. t_Calomide
   Calomide [boundary] <-> Calomide [cytosol]

83. t_Cbl
   Cbl [boundary] <-> Cbl [cytosol]

84. t_Citrate
   Citrate [boundary] <-> Citrate [cytosol]

85. t_CysGly
   Cys-Gly [boundary] <-> Cys-Gly [cytosol]

86. t_Dulcose
   Dulcose [boundary] <-> Dulcose [cytosol]

87. t_Glycine
   Glycine [boundary] <-> Glycine [cytosol]

88. t_Glycolaldehyde
   Glycolaldehyde [boundary] <-> Glycolaldehyde [cytosol]

89. t_LProline
   L-Proline [boundary] <-> L-Proline [cytosol]

90. t_Maltohexaose
   Maltohexaose [boundary] <-> Maltohexaose [cytosol]

91. t_Methanol
   Methanol [boundary] <-> Methanol [cytosol]

92. t_NAcetylDglucosamine
   N-Acetyl-D-glucosamine [boundary] <-> N-Acetyl-D-glucosamine [cytosol]

93. t_PM
   PM [boundary] <-> PM [cytosol]

94. t_Putrescine
   Putrescine [boundary] <-> Putrescine [cytosol]

95. t_Pyridoxal
   Pyridoxal [boundary] <-> Pyridoxal [cytosol]

96. t_Riboflavin
   Riboflavin [boundary] <-> Riboflavin [cytosol]

97. t_Sorbitol
   Sorbitol [boundary] <-> Sorbitol [cytosol]

98. t_Spermidine
   Spermidine [boundary] <-> Spermidine [cytosol]

99. t_Sucrose
   Sucrose [boundary] <-> Sucrose [cytosol]

100. t_Taurine
   Taurine [boundary] <-> Taurine [cytosol]

101. t_Thiamin
   Thiamin [boundary] <-> Thiamin [cytosol]

102. t_Thymidine
   Thymidine [boundary] <-> Thymidine [cytosol]

103. t_Thyminose
   Thyminose [boundary] <-> Thyminose [cytosol]

104. t_TRHL
   TRHL [boundary] <-> TRHL [cytosol]

105. t_Uracil
   Uracil [boundary] <-> Uracil [cytosol]

106. t_Uridine
   Uridine [boundary] <-> Uridine [cytosol]

107. t_Mn2+
   Mn2+ [boundary] <-> Mn2+ [cytosol]

108. t_Formaldehyde
   Formaldehyde [boundary] <-> Formaldehyde [cytosol]

109. t_Fumarate
   Fumarate [boundary] <-> Fumarate [cytosol]

110. t_Oxidized glutathione
   Oxidized glutathione [boundary] <-> Oxidized glutathione [cytosol]

111. t_Adenine
   Adenine [boundary] <-> Adenine [cytosol]

112. t_Nicotinamide
   Nicotinamide [boundary] <-> Nicotinamide [cytosol]

113. t_4-Hydroxybenzoate
   4-Hydroxybenzoate [boundary] <-> 4-Hydroxybenzoate [cytosol]

114. t_Co2+
   Co2+ [boundary] <-> Co2+ [cytosol]

115. t_D-Arabinose
   D-Arabinose [boundary] <-> D-Arabinose [cytosol]

116. t_D-Glutamate
   D-Glutamate [boundary] <-> D-Glutamate [cytosol]

117. t_Nitrate
   Nitrate [boundary] <-> Nitrate [cytosol]

118. t_Chorismate
   Chorismate [boundary] <-> Chorismate [cytosol]

119. t_Folate
   Folate [boundary] <-> Folate [cytosol]

120. t_N-Acetyl-D-mannosamine
   N-Acetyl-D-mannosamine [boundary] <-> N-Acetyl-D-mannosamine [cytosol]

121. t_Siroheme
   Siroheme [boundary] <-> Siroheme [cytosol]

122. t_Menaquinone 7
   Menaquinone 7 [boundary] <-> Menaquinone 7 [cytosol]

123. NADH dehydrogenase (menaquinone-7 & 4 protons), EC 1.6.5.3
   NADH [cytosol] + 5 H+ [cytosol] + Menaquinone 7 [cytosol] -> NAD [cytosol] + mql7 [cytosol] + 4 H+ [extracellularC]

124. NADH dehydrogenase (Menaquinone 7 & 2 protons)
   NADH [cytosol] + 3 H+ [cytosol] + Menaquinone 7 [cytosol] -> NAD [cytosol] + mql7 [cytosol] + 2 H+ [extracellularC]

125. t_2-Demethylmenaquinone 8
   2-Demethylmenaquinone 8 [boundary] <-> 2-Demethylmenaquinone 8 [cytosol]

126. NADH dehydrogenase (demethylmenaquinone-8 & 3 protons) (periplasm), EC 1.6.5.3
   NADH [cytosol] + 2-Demethylmenaquinone 8 [cytosol] + H+ [extracellularC] -> NAD [cytosol] + 2-Demethylmenaquinol 8 [cytosol]

127. NADH dehydrogenase (demethylmenaquinone-8 & 2.8 protons), EC 1.6.5.3
   NADH [cytosol] + 3.8 H+ [cytosol] + 2-Demethylmenaquinone 8 [cytosol] -> NAD [cytosol] + 2-Demethylmenaquinol 8 [cytosol] + 2.8 H+ [extracellularC]

128. t_Menaquinone 8
   Menaquinone 8 [boundary] <-> Menaquinone 8 [cytosol]

129. NADH dehydrogenase (menaquinone-8 & 3 protons) (periplasm), EC 1.6.5.3
   NADH [cytosol] + 4 H+ [cytosol] + Menaquinone 8 [cytosol] -> NAD [cytosol] + Menaquinol 8 [cytosol] + 3 H+ [extracellularC]

130. NADH dehydrogenase (menaquinone-8 & 2 protons), EC 1.6.5.3
   NADH [cytosol] + 3 H+ [cytosol] + Menaquinone 8 [cytosol] -> NAD [cytosol] + Menaquinol 8 [cytosol] + 2 H+ [extracellularC]

131. t_Ubiquinone-8
   Ubiquinone-8 [boundary] <-> Ubiquinone-8 [cytosol]

132. t_2-Oxobutyrate
   2-Oxobutyrate [boundary] <-> 2-Oxobutyrate [cytosol]

133. t_3MOP
   3MOP [boundary] <-> 3MOP [cytosol]

134. t_ABEE
   ABEE [boundary] <-> ABEE [cytosol]

135. t_Neu5Ac
   Neu5Ac [boundary] <-> Neu5Ac [cytosol]

136. t_Glycerol-3-phosphate
   Glycerol-3-phosphate [boundary] <-> Glycerol-3-phosphate [cytosol]

137. t_H+
   H+ [boundary] <-> H+ [cytosol]

138. t_indol
   indol [boundary] <-> indol [cytosol]

139. t_Nicotinamide ribonucleotide
   Nicotinamide ribonucleotide [boundary] <-> Nicotinamide ribonucleotide [cytosol]

140. t_PAN
   PAN [boundary] <-> PAN [cytosol]

141. t_Pyridoxal phosphate
   Pyridoxal phosphate [boundary] <-> Pyridoxal phosphate [cytosol]

142. t_Zn2+
   Zn2+ [boundary] <-> Zn2+ [cytosol]

143. t_1,2-Diacyl-sn-glycerol dioctadecanoyl
   1,2-Diacyl-sn-glycerol dioctadecanoyl [boundary] <-> 1,2-Diacyl-sn-glycerol dioctadecanoyl [cytosol]

144. t_meso-2,6-Diaminopimelate
   meso-2,6-Diaminopimelate [boundary] <-> meso-2,6-Diaminopimelate [cytosol]

145. t_L-Serine
   L-Serine [boundary] <-> L-Serine [cytosol]

146. t_D-Fructose
   D-Fructose [boundary] <-> D-Fructose [cytosol]

147. t_D-Mannose
   D-Mannose [boundary] <-> D-Mannose [cytosol]

148. t_L-Rhamnose
   L-Rhamnose [boundary] <-> L-Rhamnose [cytosol]

149. t_beta D-Galactose
   beta D-Galactose [boundary] <-> beta D-Galactose [cytosol]

150. t_L-Fucose
   L-Fucose [boundary] <-> L-Fucose [cytosol]

151. t_Arabinan
   Arabinan [boundary] <-> Arabinan [cytosol]

152. t_Starch
   Starch [boundary] <-> Starch [cytosol]

153. t_octanoate
   octanoate [boundary] <-> octanoate [cytosol]

154. t_Melibiose
   Melibiose [boundary] <-> Melibiose [cytosol]

155. t_Linolenate
   Linolenate [boundary] <-> Linolenate [cytosol]

156. t_Amylose
   Amylose [boundary] <-> Amylose [cytosol]

157. t_Linoleate
   Linoleate [boundary] <-> Linoleate [cytosol]

158. t_Raffinose_Melitose
   Melitose [boundary] <-> Melitose [cytosol]

159. t_Isovaleric_acid
   Isovaleric acid [boundary] <-> Isovaleric acid [cytosol]

160. t_H2O2
   H2O2 [boundary] <-> H2O2 [cytosol]

161. t_Nitric_oxide
   NO [boundary] <-> NO [cytosol]

162. NADH dehydrogenase (ubiquinone-8 & 3 protons) (periplasm), EC 1.6.5.3
   NADH [cytosol] + 4 H+ [cytosol] + Ubiquinone-8 [cytosol] -> NAD [cytosol] + Ubiquinol-8 [cytosol] + 3 H+ [extracellularC]

163. NADH:ubiquinone oxidoreductase, EC 1.6.5.3, 1.6.99.3
   QH2 [cytosol] -> Q [cytosol] + 2 H+ [extracellularC]

164. NADH dehydrogenase (ubiquinone-8 & 4 protons), EC 1.6.5.3
   NADH [cytosol] + 5 H+ [cytosol] + Ubiquinone-8 [cytosol] -> NAD [cytosol] + Ubiquinol-8 [cytosol] + 4 H+ [extracellularC]

165. NADH dehydrogenase (methylmenaquinone-7 & 4 protons), EC 1.6.5.3
   NADH [cytosol] + 5 H+ [cytosol] + methylmenaquinone 7 [cytosol] -> NAD [cytosol] + methymenaquinol 7 [cytosol] + 4 H+ [extracellularC]

166. NADH dehydrogenase (ubiquinone-8 & 3.5 protons), EC 1.6.5.3
   NADH [cytosol] + 4.5 H+ [cytosol] + Ubiquinone-8 [cytosol] -> NAD [cytosol] + Ubiquinol-8 [cytosol] + 3.5 H+ [extracellularC]

167. t_Sulfite
   Sulfite [boundary] <-> Sulfite [cytosol]

168. t_Nitrogen
   N2 [boundary] <-> N2 [cytosol]

Subsystem: Transport